ecModel (SysBioChalmers/EnzymeConstrained_humanModels): Steroid metabolism
Organism: Homo sapiens
76 reactions and 87 genes.
The model file names no subsystems; reactions are grouped by the subsystem or pathway that their identifiers have in BiGG, VMH, KEGG or MetaCyc, so a group may be only a fragment of its pathway.

- cholesterol-STAR -> cholesterol + STAR in the mitochondria. HMR_1926, no gene assigned.
- cholesterol + H+ + NADPH + O2 -> pmet_HMR_1927 in the mitochondria. (arm), encoded by COQ6 or CYP2E1 or CYP4V2.
- cholesterol [mitochondria] + H+ [mitochondria] + NADPH [mitochondria] + 2 O2 [mitochondria] + 0.000666134 prot_P05108 [extracellular] -> 2 H2O [mitochondria] + isocaproic-aldehyde [mitochondria] + NADP+ [mitochondria] + pregnenolone [mitochondria]. (No1), encoded by CYP11A1.
- 3alpha,7alpha,12alpha-trihydroxy-5beta-cholest-24-enoyl-CoA [mitochondria] + H2O [mitochondria] + 3.85802e-09 prot_P51659 [extracellular] -> (24R,25R)3alpha,7alpha,12alpha,24-tetrahydroxy-5beta-cholestanoyl-CoA [mitochondria]. (No1), encoded by HSD17B4.
- (24R,25R)3alpha,7alpha,12alpha,24-tetrahydroxy-5beta-cholestanoyl-CoA + NAD+ -> pmet_HMR_1651 in the mitochondria. (arm), encoded by HSD17B10 or HADHA or HADH.
- cholesterol-sulfate [cytosol] + H2O [cytosol] + 4.28669e-05 prot_P08842 [extracellular] -> cholesterol [cytosol] + sulfate [cytosol]. (No1), encoded by STS.
- cholesterol + STAR -> cholesterol-STAR in the cytosol. HMR_1924, encoded by STARD7 or STARD8 or STARD13 or STAR or STARD9 or STARD4 or STARD5 or STARD6 or STARD10.
- cholesterol + PAPS -> pmet_CHSTEROLSULT in the cytosol. Steroid Sulfotransferase (arm), encoded by SULT2B1 or SULT1A3.
- 17alpha-hydroxypregnenolone [cytosol] + H+ [cytosol] + sulfate [cytosol] + 4.28669e-05 prot_P08842 [extracellular] -> 17alpha-hydroxypregnenolone sulfate [cytosol] + H2O [cytosol]. Steryl-Sulfatase (reversible) (No1), encoded by STS.
- 17alpha-hydroxypregnenolone sulfate [cytosol] + H2O [cytosol] + 4.28669e-05 prot_P08842 [extracellular] -> 17alpha-hydroxypregnenolone [cytosol] + H+ [cytosol] + sulfate [cytosol]. Steryl-Sulfatase (No1), encoded by STS.
- 17alpha-hydroxypregnenolone [cytosol] + H+ [cytosol] + NADPH [cytosol] + O2 [cytosol] + 6.94444e-05 prot_P08686 [extracellular] -> 17alpha,21-dihydroxypregnenolone [cytosol] + H2O [cytosol] + NADP+ [cytosol]. (No1), encoded by CYP21A2.
- 17alpha,21-dihydroxypregnenolone + NAD+ -> pmet_HMR_1949 in the cytosol. (arm), encoded by HSD3B1 or HSD3B2.
- 17alpha-hydroxypregnenolone + NAD+ -> pmet_HMR_7973 in the cytosol. (arm), encoded by HSD3B1 or HSD3B2.
- 22beta-hydroxycholesterol [mitochondria] + H+ [mitochondria] + NADPH [mitochondria] + O2 [mitochondria] + 0.000173611 prot_P05108 [extracellular] -> 20alpha,22beta dihydroxycholesterol [mitochondria] + H2O [mitochondria] + NADP+ [mitochondria]. (No1), encoded by CYP11A1.
- 20alpha,22beta dihydroxycholesterol [mitochondria] + H+ [mitochondria] + NADPH [mitochondria] + O2 [mitochondria] + 0.000173611 prot_P05108 [extracellular] -> 2 H2O [mitochondria] + isocaproic-aldehyde [mitochondria] + NADP+ [mitochondria] + pregnenolone [mitochondria]. (No1), encoded by CYP11A1.
- H+ [cytosol] + NADPH [cytosol] + O2 [cytosol] + pregnenolone [cytosol] + 6.94444e-05 prot_P08686 [extracellular] -> 21-hydroxypregnenolone [cytosol] + H2O [cytosol] + NADP+ [cytosol]. (No1), encoded by CYP21A2.
- 21-hydroxypregnenolone + NAD+ -> pmet_HMR_1941 in the cytosol. (arm), encoded by HSD3B1 or HSD3B2.
- 17alpha-hydroxyprogesterone + H+ + NADPH + O2 -> pmet_HMR_1989 in the cytosol. (arm), encoded by CYP11B1 or CYP11B2.
- cortisol [cytosol] + H2O [cytosol] + NADP+ [cytosol] + 6.94444e-05 prot_P08686 [extracellular] -> 21-deoxycortisol [cytosol] + H+ [cytosol] + NADPH [cytosol] + O2 [cytosol]. (No1), encoded by CYP21A2.
- 21-deoxycortisol [cytosol] + H2O [cytosol] + NADP+ [cytosol] + 2.17014e-06 prot_P05093 [extracellular] -> 11beta-hydroxyprogesterone [cytosol] + H+ [cytosol] + NADPH [cytosol] + O2 [cytosol]. (No1), encoded by CYP17A1.
- 11beta-hydroxyprogesterone [cytosol] + H+ [cytosol] + NADPH [cytosol] + O2 [cytosol] + 6.94444e-05 prot_P08686 [extracellular] -> corticosterone [cytosol] + H2O [cytosol] + NADP+ [cytosol]. (No1), encoded by CYP21A2.
- 3alpha-hydroxy-5alpha-pregnan-20-one + NADP+ -> pmet_HMR_2003 in the cytosol. (arm), encoded by AKR1C2 or AKR1C1 or AKR1C3 or AKR1C4.
- 11-deoxycorticosterone + H+ + NADPH + O2 -> pmet_HMR_2009 in the mitochondria. (arm), encoded by CYP11B1 or CYP11B2.
- corticosterone [mitochondria] + H+ [mitochondria] + NADPH [mitochondria] + O2 [mitochondria] + 0.00734862 prot_P19099 [extracellular] -> 18-hydroxycorticosterone [mitochondria] + H2O [mitochondria] + NADP+ [mitochondria]. (No1), encoded by CYP11B2.
- 18-hydroxycorticosterone [mitochondria] + H+ [mitochondria] + NADPH [mitochondria] + O2 [mitochondria] + 0.000187688 prot_P19099 [extracellular] -> aldosterone [mitochondria] + 2 H2O [mitochondria] + NADP+ [mitochondria]. (No1), encoded by CYP11B2.
- bilirubin + 2 UDP-glucuronate -> pmet_HMR_4766 in the endoplasmic reticulum. (arm), encoded by UGT2B10 or UGT2A3 or UGT2B28 or UGT3A1 or UGT2B4 or UGT1A6 or UGT3A2 or UGT2B7 or UGT2A1 or UGT2B15 or UGT2B17 or UGT2B11 or UGT1A5 or UGT1A1 or UGT1A10 or UGT1A3 or UGT1A7 or UGT1A4.
- 2 3,5-diiodo-L-tyrosine [cytosol] + H2O2 [cytosol] + 8.02826e-06 prot_P07202 [extracellular] -> dehydroalanine [cytosol] + 2 H2O [cytosol] + thyroxine [cytosol]. (No1), encoded by TPO.
- 3,5-diiodo-L-tyrosine [cytosol] + 3-iodo-L-tyrosine [cytosol] + H2O2 [cytosol] + 8.02826e-06 prot_P07202 [extracellular] -> dehydroalanine [cytosol] + 2 H2O [cytosol] + triiodothyronine [cytosol]. (No1), encoded by TPO.
- NAD+ + pregnenolone -> pmet_HMR_7930 in the cytosol. (arm), encoded by HSD3B1 or HSD3B2.
- 11-deoxycorticosterone [mitochondria] + H+ [mitochondria] + NADPH [mitochondria] + 2 O2 [mitochondria] + 0.000326797 prot_P19099 [extracellular] -> aldosterone [mitochondria] + 2 H2O [mitochondria] + NADP+ [mitochondria]. (No1), encoded by CYP11B2.
- 17alpha-hydroxypregnenolone [endoplasmic reticulum] + H+ [endoplasmic reticulum] + NADPH [endoplasmic reticulum] + 0.5 O2 [endoplasmic reticulum] + 2.17014e-06 prot_P05093 [extracellular] -> acetaldehyde [endoplasmic reticulum] + dehydroepiandrosterone [endoplasmic reticulum] + H2O [endoplasmic reticulum] + NADP+ [endoplasmic reticulum]. (No1), encoded by CYP17A1.
- dehydroepiandrosterone + NAD+ -> pmet_HMR_7954 in the endoplasmic reticulum. (arm), encoded by HSD3B1 or HSD3B2.
- H+ [endoplasmic reticulum] + NADPH [endoplasmic reticulum] + O2 [endoplasmic reticulum] + progesterone [endoplasmic reticulum] + 0.00575109 prot_P05093 [extracellular] -> 17alpha-hydroxyprogesterone [endoplasmic reticulum] + H2O [endoplasmic reticulum] + NADP+ [endoplasmic reticulum]. (No1), encoded by CYP17A1.
- 17alpha-hydroxyprogesterone [endoplasmic reticulum] + H+ [endoplasmic reticulum] + NADPH [endoplasmic reticulum] + 0.5 O2 [endoplasmic reticulum] + 2.17014e-06 prot_P05093 [extracellular] -> 4-androstene-3,17-dione [endoplasmic reticulum] + acetaldehyde [endoplasmic reticulum] + H2O [endoplasmic reticulum] + NADP+ [endoplasmic reticulum]. (No1), encoded by CYP17A1.
- 4-androstene-3,17-dione + H+ + NADPH + 2 O2 -> pmet_HMR_7940 in the endoplasmic reticulum. (arm), encoded by CYP3A43 or CYP2D6 or CYP3A5 or CYP2C18 or CYP2E1 or CYP2J2 or CYP19A1 or CYP1B1 or CYP2C9 or CYP2C8 or CYP1A1 or CYP1A2 or CYP4B1 or CYP2U1 or CYP3A4 or CYP3A7 or CYP2S1 or CYP4F11 or CYP4Z1 or CYP4F12 or CYP4X1 or CYP4F8 or CYP2B6 or CYP2F1 or CYP2A13 or CYP2A7 or CYP2A6.
- 4-androstene-3,17-dione + H+ + NADH -> pmet_HMR_7955 in the endoplasmic reticulum. (arm), encoded by HSD17B6 or HSD17B2 or HSD17B8.
- 17alpha-hydroxyprogesterone [endoplasmic reticulum] + NADPH [endoplasmic reticulum] + O2 [endoplasmic reticulum] + 2.17014e-06 prot_P05093 [extracellular] -> 4-androstene-3,17-dione [endoplasmic reticulum] + acetate [endoplasmic reticulum] + H2O [endoplasmic reticulum] + NADP+ [endoplasmic reticulum]. RE1096R (No1), encoded by CYP17A1.
- 17alpha-hydroxypregnenolone + NAD+ -> pmet_HMR_7939 in the endoplasmic reticulum. (arm), encoded by HSD3B1 or HSD3B2.
- H+ + NADPH + 2 O2 + testosterone -> pmet_HMR_7941 in the endoplasmic reticulum. (arm), encoded by CYP3A43 or CYP2D6 or CYP3A5 or CYP2C18 or CYP2E1 or CYP2J2 or CYP19A1 or CYP1B1 or CYP2C9 or CYP2C8 or CYP1A1 or CYP1A2 or CYP4B1 or CYP2U1 or CYP3A4 or CYP3A7 or CYP2S1 or CYP4F11 or CYP4Z1 or CYP4F12 or CYP4X1 or CYP4F8 or CYP2B6 or CYP2F1 or CYP2A13 or CYP2A7 or CYP2A6.
- estrone 3-sulfate [endoplasmic reticulum] + H2O [endoplasmic reticulum] + 4.28669e-05 prot_P08842 [extracellular] -> estrone [endoplasmic reticulum] + sulfate [endoplasmic reticulum]. (No1), encoded by STS.
- estrone [endoplasmic reticulum] + UDP-glucuronate [endoplasmic reticulum] + 1.93992e-07 prot_Q9HAW8 [extracellular] -> estrone-glucuronide [endoplasmic reticulum] + UDP [endoplasmic reticulum]. (No1), encoded by UGT1A10.
- estrone + H+ + NADH -> pmet_HMR_7968 in the endoplasmic reticulum. (arm), encoded by HSD17B6 or HSD17B2 or HSD17B1 or HSD17B7 or HSD17B12 or HSD17B11 or HSD17B8.
- estrone [endoplasmic reticulum] + H+ [cytosol] + NADPH [endoplasmic reticulum] -> pmet_HMR_2041 [endoplasmic reticulum]. (arm), encoded by HSD17B6 or HSD17B2 or HSD17B1 or HSD17B7 or HSD17B12 or HSD17B11 or HSD17B8.
- estrone [endoplasmic reticulum] + H+ [endoplasmic reticulum] + NADPH [endoplasmic reticulum] + 4.78927e-05 prot_P56937 [extracellular] -> estradiol-17beta [endoplasmic reticulum] + NADP+ [endoplasmic reticulum]. Testicular 17-Beta-Hydroxysteroid Dehydrogenase (No1), encoded by HSD17B7.
- estradiol-17beta + H+ + NADPH + O2 -> estriol + H2O + NADP+ in the endoplasmic reticulum. ESTRr, no gene assigned.
- estriol + UDP-glucuronate -> pmet_HMR_7984 in the endoplasmic reticulum. (arm), encoded by UGT2B28 or UGT2B4 or UGT1A10.
- estradiol-17beta + UDP-glucuronate -> pmet_HMR_7648 in the endoplasmic reticulum. (arm), encoded by UGT2B10 or UGT2A3 or UGT2B28 or UGT3A1 or UGT2B4 or UGT1A6 or UGT3A2 or UGT2B7 or UGT2A1 or UGT2B15 or UGT2B17 or UGT2B11 or UGT1A5 or UGT1A1 or UGT1A10 or UGT1A3 or UGT1A7 or UGT1A4.
- H2O [endoplasmic reticulum] + pregnenolone sulfate [endoplasmic reticulum] + 4.28669e-05 prot_P08842 [extracellular] -> pregnenolone [endoplasmic reticulum] + sulfate [endoplasmic reticulum]. (No1), encoded by STS.
- NAD+ + pregnenolone -> pmet_HMR_7931 in the endoplasmic reticulum. (arm), encoded by HSD3B1 or HSD3B2.
- cholesterol-sulfate [endoplasmic reticulum] + H2O [endoplasmic reticulum] + 4.28669e-05 prot_P08842 [extracellular] -> cholesterol [endoplasmic reticulum] + sulfate [endoplasmic reticulum]. (No1), encoded by STS.
- dehydroepiandrosterone sulfate [endoplasmic reticulum] + H2O [endoplasmic reticulum] + 4.28669e-05 prot_P08842 [extracellular] -> dehydroepiandrosterone [endoplasmic reticulum] + sulfate [endoplasmic reticulum]. (No1), encoded by STS.
- H+ [endoplasmic reticulum] + NADPH [endoplasmic reticulum] + O2 [endoplasmic reticulum] + testosterone [endoplasmic reticulum] + 2.17865e-05 prot_Q9HB55 [extracellular] -> 19-hydroxytestosterone [endoplasmic reticulum] + H2O [endoplasmic reticulum] + NADP+ [endoplasmic reticulum]. (No1), encoded by CYP3A43.
- H+ [endoplasmic reticulum] + NADPH [endoplasmic reticulum] + O2 [endoplasmic reticulum] + testosterone [endoplasmic reticulum] + 2.17865e-05 prot_P24462 [extracellular] -> 6beta-hydroxytestosterone [endoplasmic reticulum] + H2O [endoplasmic reticulum] + NADP+ [endoplasmic reticulum]. (No1), encoded by CYP3A7.
- testosterone + UDP-glucuronate -> pmet_HMR_7959 in the endoplasmic reticulum. (arm), encoded by UGT2B28 or UGT2B7 or UGT2B17 or UGT1A10.
- androsterone + UDP-glucuronate -> pmet_HMR_7965 in the endoplasmic reticulum. (arm), encoded by UGT2B28 or UGT2B7 or UGT2B17 or UGT1A10.
- androsterone [endoplasmic reticulum] + H+ [endoplasmic reticulum] + NADPH [endoplasmic reticulum] + 1.5 O2 [endoplasmic reticulum] + 0.000163399 prot_P56937 [extracellular] -> 16alpha-hydroxydehydroepiandrosterone [endoplasmic reticulum] + 2 H2O [endoplasmic reticulum] + NADP+ [endoplasmic reticulum]. (No1), encoded by HSD17B7.
- 16alpha-hydroxydehydroepiandrosterone + H+ + NADH -> pmet_HMR_7971 in the endoplasmic reticulum. (arm), encoded by HSD3B1 or HSD3B2.
- 16alpha-hydroxydehydroepiandrosterone + H+ + NADPH -> pmet_HMR_7972 in the endoplasmic reticulum. (arm), encoded by HSD3B1 or HSD3B2.
- PAPS [cytosol] + testosterone [cytosol] + 0.0103811 prot_Q06520 [extracellular] -> PAP [cytosol] + testosterone sulfate [cytosol]. (No1), encoded by SULT2A1.
- 5-alpha-dihydrotestosterone + UDP-glucuronate -> pmet_HMR_7987 in the endoplasmic reticulum. (arm), encoded by UGT2B28 or UGT2B4 or UGT1A10.
- estrone + PAPS -> pmet_ESTSULT in the cytosol. Estrogen Sulfotransferase (arm), encoded by SULT1E1 or SULT1A1 or SULT1A3.
- 17alpha-hydroxypregnenolone [endoplasmic reticulum] + NADPH [endoplasmic reticulum] + O2 [endoplasmic reticulum] + 2.17014e-06 prot_P05093 [extracellular] -> acetate [endoplasmic reticulum] + dehydroepiandrosterone [endoplasmic reticulum] + H2O [endoplasmic reticulum] + NADP+ [endoplasmic reticulum]. RE1134R (No1), encoded by CYP17A1.
- 3alpha,7alpha,12alpha-trihydroxy-5beta-24-oxocholestanoyl-CoA + H+ + NADH -> pmet_HMR_1651_REV in the mitochondria. (reversible) (arm), encoded by HSD17B10 or HADHA or HADH.
- 5alpha-pregnane-3,20-dione + NADP+ -> H+ + NADPH + progesterone in the cytosol. Transferred to 1.3.1.30 And 1.3.1.22, encoded by CYP11B1 or CYP11B2.
- H+ + NADPH + progesterone -> 5alpha-pregnane-3,20-dione + NADP+ in the cytosol. (reversible) (EC 1.3.1.30), encoded by HSD17B10 or HADHA or HADH.
- 5alpha-pregnane-3,20-dione [cytosol] + H+ [cytosol] + NADH [cytosol] + 0.000661376 prot_P17516 [extracellular] -> allopregnanolone [cytosol] + NAD+ [cytosol]. (No1), encoded by AKR1C4.
- allopregnanolone [cytosol] + H+ [cytosol] + NADH [cytosol] + O2 [cytosol] + 6.94444e-05 prot_P08686 [extracellular] -> 21-hydroxyallopregnanolone [cytosol] + H2O [cytosol] + NAD+ [cytosol]. (No1), encoded by CYP21A2.
- allopregnanolone [cytosol] + NAD+ [cytosol] + 1.52877e-07 prot_P17516 [extracellular] -> 5alpha-pregnane-3,20-dione [cytosol] + H+ [cytosol] + NADH [cytosol]. (reversible) (No1), encoded by AKR1C4.
- 5alpha-pregnane-3,20-dione + H+ + NADPH -> pmet_HMR_2003_REV in the cytosol. (reversible) (arm), encoded by AKR1C2 or AKR1C1 or AKR1C3 or AKR1C4.
- H+ + NADPH + O2 + progesterone -> pmet_HMR_1993 in the cytosol. (arm), encoded by CYP11B1 or CYP11B2.
- H+ [cytosol] + NADPH [cytosol] + O2 [cytosol] + progesterone [cytosol] + 9.92063e-05 prot_P08686 [extracellular] -> 11-deoxycorticosterone [cytosol] + H2O [cytosol] + NADP+ [cytosol]. (No1), encoded by CYP21A2.
- H+ [cytosol] + NADPH [cytosol] + progesterone [cytosol] + 0.00016835 prot_Q04828 [extracellular] -> 20alpha-hydroxy-4-pregnen-3-one [cytosol] + NADP+ [cytosol]. (No1), encoded by AKR1C1.
- cortisone [endoplasmic reticulum] + H+ [endoplasmic reticulum] + NADPH [endoplasmic reticulum] + 0.000694444 prot_P28845 [extracellular] -> cortisol [endoplasmic reticulum] + NADP+ [endoplasmic reticulum]. (No1), encoded by HSD11B1.
- cortisol [endoplasmic reticulum] + NADP+ [endoplasmic reticulum] + 0.00146199 prot_P28845 [extracellular] -> cortisone [endoplasmic reticulum] + H+ [endoplasmic reticulum] + NADPH [endoplasmic reticulum]. (reversible) (No1), encoded by HSD11B1.
- cortisone [endoplasmic reticulum] + H+ [endoplasmic reticulum] + NADH [endoplasmic reticulum] + 5.44662e-07 prot_P80365 [extracellular] -> cortisol [endoplasmic reticulum] + NAD+ [endoplasmic reticulum]. (No1), encoded by HSD11B2.
- cortisol [endoplasmic reticulum] + NAD+ [endoplasmic reticulum] + 1.52877e-07 prot_P80365 [extracellular] -> cortisone [endoplasmic reticulum] + H+ [endoplasmic reticulum] + NADH [endoplasmic reticulum]. (reversible) (No1), encoded by HSD11B2.